One subsystem of kegg_model (ArnaudBelcour/kegg2bipartitegraph), a genome-scale metabolic model of an organism or community that the file does not name: 9 reactions and 9 genes.

1. R07816_c
   (GlcA)2 (GlcNAc)2 (S)2 + H2O → (GlcA)2 (GlcNAc)1 (S)2 + N-Acetyl-D-glucosamine  (cytosol)
   Genes: K01205

2. R07817
   (GlcA)2 (GlcNAc)1 (S)2 + H2O → (GlcA)2 (GlcNAc)1 (S)1 + Sulfate  (cytosol)

3. R07818
   (GlcA)2 (GlcNAc)1 (S)1 + H2O → (GlcA)1 (GlcNAc)1 (S)1 + D-Glucuronate  (cytosol)
   Genes: K01195

4. N-acetyl-D-glucosamine-6-sulfate 6-sulfohydrolase
   (GlcA)1 (GlcNAc)1 (S)1 + H2O → (GlcA)1 (GlcNAc)1 + Sulfate  (cytosol)
   Genes: K01137

5. R07813
   (GlcA)2 (GlcN)1 (GlcNAc)1 (LIdoA)1 (S)3 + H2O → (GlcA)2 (GlcN)1 (GlcNAc)1 (S)3 + L-Iduronic acid  (cytosol)
   Genes: K01217

6. R07814
   (GlcA)2 (GlcN)1 (GlcNAc)1 (S)3 + H2O → (GlcA)2 (GlcN)1 (GlcNAc)1 (S)2 + Sulfate  (cytosol)
   Genes: K01565

7. acetyl-CoA:heparan-alpha-D-glucosaminide N-acetyltransferase
   Acetyl-CoA + (GlcA)2 (GlcN)1 (GlcNAc)1 (S)2 → CoA + (GlcA)2 (GlcNAc)2 (S)2  (cytosol)
   Genes: K10532

8. R07811
   Heparan sulfate + H2O → Heparan sulfate + (GlcA)2 (GlcN)1 (GlcNAc)1 (LIdoA)1 (S)4  (cytosol)
   Genes: K07964 or K07965

9. L-iduronate-2-sulfate 2-sulfohydrolase
   (GlcA)2 (GlcN)1 (GlcNAc)1 (LIdoA)1 (S)4 + H2O → (GlcA)2 (GlcN)1 (GlcNAc)1 (LIdoA)1 (S)3 + Sulfate  (cytosol)
   Genes: K01136

Genes: K01205, K01137, K01217, K10532, K07964, K07965, K01136, K01565, K01195

Subsystem: Heparan sulfate degradation